KBase model GCF_000006745.1: Phenylalanine metabolism
Organism: Vibrio cholerae O1 biovar El Tor str. N16961
6 reactions and 8 genes.
The model file names no subsystems; reactions are grouped by the subsystem or pathway that their identifiers have in BiGG, VMH, KEGG or MetaCyc, so a group may be only a fragment of its pathway.

1. acetaldehyde:NAD+ oxidoreductase (CoA-acetylating) (rxn00171_c0), EC 1.2.1.10
   NAD + CoA + Acetaldehyde <=> NADH + Acetyl-CoA + H+  (cytosol)
   Genes: VC0250 and VC2033

2. L-Phenylalanine,tetrahydrobiopterin:oxygen oxidoreductase (4-hydroxylating) (rxn01315_c0), EC 1.14.16.1
   O2 + L-Phenylalanine + Tetrahydrobiopterin => H2O + L-Tyrosine + Dihydrobiopterin  (cytosol)
   Genes: VCA0828

3. (S)-3-hydroxyacyl-CoA:NAD+ oxidoreductase (rxn04750_c0), EC 1.1.1.157, 1.1.1.35
   NAD + 4 H+ + (3S)-3-Hydroxyadipyl-CoA <=> NADH + 3-Oxoadipyl-CoA  (cytosol)
   Genes: VC1047 and VC2758

4. 2-oxopent-4-enoate hydratase (rxn01893_c0), EC 4.2.1.80
   H2O + Oxopent-4-enoate => 4-Hydroxy-2-oxovalerate  (cytosol)
   Genes: VCA1004

5. L-Phenylalanine:2-oxoglutarate aminotransferase (rxn00493_c0), EC 2.6.1.1, 2.6.1.5, 2.6.1.57
   2-Oxoglutarate + L-Phenylalanine <=> L-Glutamate + Phenylpyruvate  (cytosol)
   Genes: VC1134

6. Phenylpyruvate:oxygen oxidoreductase (hydroxylating,decarboxylating) (rxn00999_c0), EC 1.13.11.27
   O2 + Phenylpyruvate => CO2 + 2-Hydroxyphenylacetate  (cytosol)
   Genes: VC1344

Genes: VC0250, VC2033, VC1344, VCA0828, VC1047, VC2758, VCA1004, VC1134